fatty acid beta-oxidation II (peroxisome) in Faucicola osloensis
Subsystem of 34062.31 (emmamglass/PATHGENN), a genome-scale metabolic model of Faucicola osloensis. It holds 3 reactions and 6 genes.
The model file names no subsystems; reactions are grouped by the subsystem or pathway that their identifiers have in BiGG, VMH, KEGG or MetaCyc, so a group may be only a fragment of its pathway.
Identifiers like fre:Franean1_4497 are KEGG genes, often of other species, which seem to stand in for this genome's matching genes.

- O2 + Myristoyl-CoA → H2O2 + (2E)-Tetradecenoyl-CoA in the cytosol. Acyl-Coa Oxidase (EC 1.3.3.6), encoded by fre:Franean1_4497 or mos:AXE82_10725 or rpt:Rpal_0885 or bme:BMEII0495.
- Palmitoyl-CoA + O2 → (2E)-Hexadecenoyl-CoA + H2O2 in the cytosol. Acyl-Coa Oxidase (EC 1.3.3.6), encoded by fre:Franean1_4497 or mos:AXE82_10725 or rpt:Rpal_0885 or bme:BMEII0495.
- Hexanoyl-CoA + O2 → (2E)-Hexenoyl-CoA + H2O2 in the cytosol. Acyl-Coa Oxidase (EC 1.3.3.6), encoded by fre:Franean1_4497 or fnu:FN1424 or mos:AXE82_10725 or bmb:BruAb1_1314 or rpt:Rpal_0885 or bme:BMEII0495.